FNEB6-bin-6_model_KBase_model (celawson87/reverseEcology): beta-Alanine metabolism
Organism: an organism or community that the file does not name
5 reactions and 8 genes.
The model file names no subsystems; reactions are grouped by the subsystem or pathway that their identifiers have in BiGG, VMH, KEGG or MetaCyc, so a group may be only a fragment of its pathway.

1. 3-Hydroxypropionyl-CoA hydro-lyase, EC 4.2.1.116, 4.2.1.17
   3-Hydroxypropanoyl-CoA ⇌ H2O + Acrylyl-CoA  (cytosol_0)
   Genes: FNEB6-bin-6.genome.CDS.6703 or FNEB6-bin-6.genome.CDS.7813 or FNEB6-bin-6.genome.CDS.7566

2. beta alanyl CoA ammonia lyase acryloyl CoA forming, EC 4.3.1.6
   beta-Alanyl-CoA ⇌ NH3 + Acrylyl-CoA  (cytosol_0)
   Genes: FNEB6-bin-6.genome.CDS.7570

3. L aspartate 1 carboxy lyase beta alanine forming, EC 4.1.1.11, 4.1.1.15
   L-Aspartate + H+ → CO2 + beta-Alanine  (cytosol_0)
   Genes: FNEB6-bin-6.genome.CDS.6017

4. 3 aminopropanal NAD oxidoreductase, EC 1.2.1.-, 1.2.1.19, 1.2.1.3
   NADH + 2 H+ + beta-Alanine ⇌ H2O + NAD + 3-Aminopropanal  (cytosol_0)
   Genes: FNEB6-bin-6.genome.CDS.6504 or FNEB6-bin-6.genome.CDS.5258

5. Pantoate beta alanine ligase AMP forming, EC 6.3.2.1
   ATP + beta-Alanine + Pantoate → PPi + AMP + 2 H+ + PAN  (cytosol_0)
   Genes: FNEB6-bin-6.genome.CDS.6016